Fatty acid synthesis in Streptococcus pneumoniae GA47597
Subsystem of AGORA2 Streptococcus pneumoniae GA47597, a genome-scale metabolic model of Streptococcus pneumoniae GA47597, version 2.01. It holds 92 reactions and 3 genes.

- 10-methyl-undecanoyl-ACP + H+ + Malonyl-[acyl-carrier protein] → 12-methyl-3-oxo-tridecanoyl-ACP + acyl carrier protein + CO2 in the cytosol. 10-methyl-undecanoyl-ACPmalonyl-[acyl-carrier-protein] C-acyltransferase (decarboxylating) (EC 2.3.1.41), encoded by CN37_RS04950 and CN37_RS04925.
- 12-methyl-3-oxo-tridecanoyl-ACP + H+ + NADPH ⇌ 12-methyl-3-hydroxy-tridecanoyl-ACP + NADP+ in the cytosol. 12-methyl-3-oxo-tridecanoyl-ACPNADP+ oxidoreductase (EC 1.1.1.100), encoded by CN37_RS04945.
- 12-methyl-tridecanoyl-ACP + H+ + Malonyl-[acyl-carrier protein] → 14-methyl-3-oxo-pentadecanoyl-ACP + acyl carrier protein + CO2 in the cytosol. 12-methyl-tridecanoyl-ACPmalonyl-[acyl-carrier-protein] C-acyltransferase (decarboxylating) (EC 2.3.1.41), encoded by CN37_RS04925 and CN37_RS04950.
- 14-methyl-3-oxo-pentadecanoyl-ACP + H+ + NADPH ⇌ 14-methyl-3-hydroxy-pentadecanoyl-ACP + NADP+ in the cytosol. 14-methyl-3-oxo-pentadecanoyl-ACPNADP+ oxidoreductase (EC 1.1.1.100), encoded by CN37_RS04945.
- 2-methylpropionyl-ACP,isobutyryl-ACP + H+ + Malonyl-[acyl-carrier protein] → 4-methyl-3-oxo-pentanoyl-ACP + acyl carrier protein + CO2 in the cytosol. 2-methylpropionyl-ACPmalonyl-[acyl-carrier-protein] C-acyltransferase (decarboxylating) (EC 2.3.1.41), encoded by CN37_RS04925 and CN37_RS04950.
- 4-methyl-3-oxo-pentanoyl-ACP + H+ + NADPH ⇌ 4-methyl-3-hydroxy-pentanoyl-ACP + NADP+ in the cytosol. 4-methyl-3-oxo-pentanoyl-ACPNADP+ oxidoreductase (EC 1.1.1.100), encoded by CN37_RS04945.
- 3-methylbutanoyl-ACP,isovaleryl-ACP + H+ + Malonyl-[acyl-carrier protein] → 5-methyl-3-oxo-hexanoyl-ACP + acyl carrier protein + CO2 in the cytosol. 3-methylbutanoyl-ACPmalonyl-[acyl-carrier-protein] C-acyltransferase (decarboxylating) (EC 2.3.1.41), encoded by CN37_RS04925 and CN37_RS04950.
- 5-methyl-3-oxo-hexanoyl-ACP + H+ + NADPH ⇌ 5-methyl-3-hydroxy-hexanoyl-ACP + NADP+ in the cytosol. 5-methyl-3-oxo-hexanoyl-ACPNADP+ oxidoreductase (EC 1.1.1.100), encoded by CN37_RS04945.
- 5-methyl-3-hydroxy-hexanoyl-ACP → 5-methyl-trans-hex-2-enoyl-ACP + H2O in the cytosol. 5-methyl-3-hydroxy-hexanoyl-ACP hydro-lyase (EC 4.2.1.59), no gene assigned.
- 5-methyl-trans-hex-2-enoyl-ACP + H+ + NADPH → 5-methyl-hexanoyl-ACP + NADP+ in the cytosol. 5mthex2eACP[c][e]:nad[c]P+ oxidoreductase (A-specific) (EC 1.3.1.10), no gene assigned.
- 5-methyl-hexanoyl-ACP + H+ + Malonyl-[acyl-carrier protein] → 7-methyl-3-oxo-octanoyl-ACP + acyl carrier protein + CO2 in the cytosol. 5-methyl-hexanoyl-ACPmalonyl-[acyl-carrier-protein] C-acyltransferase (decarboxylating) (EC 2.3.1.41), encoded by CN37_RS04950 and CN37_RS04925.
- 7-methyl-3-oxo-octanoyl-ACP + H+ + NADPH ⇌ 7-methyl-3-hydroxy-octanoyl-ACP + NADP+ in the cytosol. 7-methyl-3-oxo-octanoyl-ACPNADP+ oxidoreductase (EC 1.1.1.100), encoded by CN37_RS04945.
- 7-methyl-3-hydroxy-octanoyl-ACP → 7-methyl-trans-oct-2-enoyl-ACP + H2O in the cytosol. 7-methyl-3-hydroxy-octanoyl-ACP hydro-lyase (EC 4.2.1.59), no gene assigned.
- 7-methyl-trans-oct-2-enoyl-ACP + H+ + NADPH → 7-methyl-octanoyl-ACP + NADP+ in the cytosol. 7mtoct2eACP[c][e]:nad[c]P+ oxidoreductase (A-specific) (EC 1.3.1.10), no gene assigned.
- 7-methyl-octanoyl-ACP + H+ + Malonyl-[acyl-carrier protein] → 9-methyl-3-oxo-decanoyl-ACP + acyl carrier protein + CO2 in the cytosol. 7-methyl-octanoyl-ACPmalonyl-[acyl-carrier-protein] C-acyltransferase (decarboxylating) (EC 2.3.1.41), encoded by CN37_RS04950 and CN37_RS04925.
- 9-methyl-3-oxo-decanoyl-ACP + H+ + NADPH ⇌ 9-methyl-3-hydroxy-decanoyl-ACP + NADP+ in the cytosol. 9-methyl-3-oxo-decanoyl-ACPNADP+ oxidoreductase (EC 1.1.1.100), encoded by CN37_RS04945.
- 9-methyl-3-hydroxy-decanoyl-ACP → 9-methyl-trans-dec-2-enoyl-ACP + H2O in the cytosol. 9-methyl-3-hydroxy-decanoyl-ACP hydro-lyase (EC 4.2.1.59), no gene assigned.
- 9-methyl-trans-dec-2-enoyl-ACP + H+ + NADH → 9-methyl-decanoyl-ACP + NAD+ in the cytosol. 9-methyl-trans-dec-2-enoyl-ACPNAD+ oxidoreductase (A-specific) (EC 1.3.1.9), no gene assigned.
- 9-methyl-decanoyl-ACP + H+ + Malonyl-[acyl-carrier protein] → 11-methyl-3-oxo-dodecanoyl-ACP + acyl carrier protein + CO2 in the cytosol. 9-methyl-decanoyl-ACPmalonyl-[acyl-carrier-protein] C-acyltransferase (decarboxylating) (EC 2.3.1.41), encoded by CN37_RS04925 and CN37_RS04950.
- 11-methyl-3-oxo-dodecanoyl-ACP + H+ + NADPH ⇌ 11-methyl-3-hydroxy-dodecanoyl-ACP + NADP+ in the cytosol. 11-methyl-3-oxo-dodecanoyl-ACPNADP+ oxidoreductase (EC 1.1.1.100), encoded by CN37_RS04945.
- 11-methyl-3-hydroxy-dodecanoyl-ACP → 11-methyl-trans-dodec-2-enoyl-ACP + H2O in the cytosol. 11-methyl-3-hydroxy-dodecanoyl-ACP hydro-lyase (EC 4.2.1.59), no gene assigned.
- 11-methyl-trans-dodec-2-enoyl-ACP + H+ + NADH → 11-methyl-dodecanoyl-ACP + NAD+ in the cytosol. 11-methyl-trans-dodec-2-enoyl-ACPNAD+ oxidoreductase (A-specific) (EC 1.3.1.9), no gene assigned.
- 11-methyl-dodecanoyl-ACP + H+ + Malonyl-[acyl-carrier protein] → 13-methyl-3-oxo-tetra-decanoyl-ACP + acyl carrier protein + CO2 in the cytosol. 11-methyl-dodecanoyl-ACPmalonyl-[acyl-carrier-protein] C-acyltransferase (decarboxylating) (EC 2.3.1.41), encoded by CN37_RS04925 and CN37_RS04950.
- 13-methyl-3-oxo-tetra-decanoyl-ACP + H+ + NADPH ⇌ 13-methyl-3-hydroxy-tetra-decanoyl-ACP + NADP+ in the cytosol. 13-methyl-3-oxo-tetra-decanoyl-ACPNADP+ oxidoreductase (EC 1.1.1.100), encoded by CN37_RS04945.
- 13-methyl-3-hydroxy-tetra-decanoyl-ACP → 13-methyl-trans-tetra-dec-2-enoyl-ACP + H2O in the cytosol. 13-methyl-3-hydroxy-tetra-decanoyl-ACP hydro-lyase (EC 4.2.1.59), no gene assigned.
- 13-methyl-trans-tetra-dec-2-enoyl-ACP + H+ + NADH → 13-methyl-tetra-decanoyl-ACP + NAD+ in the cytosol. 13-methyl-trans-tetra-dec-2-enoyl-ACPNAD+ oxidoreductase (A-specific) (EC 1.3.1.9), no gene assigned.
- 13-methyl-tetra-decanoyl-ACP + H+ + Malonyl-[acyl-carrier protein] → 15-methyl-3-oxo-hexa-decanoyl-ACP + acyl carrier protein + CO2 in the cytosol. 13-methyl-tetra-decanoyl-ACPmalonyl-[acyl-carrier-protein] C-acyltransferase (decarboxylating) (EC 2.3.1.41), encoded by CN37_RS04925 and CN37_RS04950.
- 15-methyl-3-oxo-hexa-decanoyl-ACP + H+ + NADPH ⇌ 15-methyl-3-hydroxy-hexa-decanoyl-ACP + NADP+ in the cytosol. 15-methyl-3-oxo-hexa-decanoyl-ACPNADP+ oxidoreductase (EC 1.1.1.100), encoded by CN37_RS04945.
- 15-methyl-3-hydroxy-hexa-decanoyl-ACP → 15-methyl-trans-hexa-dec-2-enoyl-ACP + H2O in the cytosol. 15-methyl-3-hydroxy-hexa-decanoyl-ACP hydro-lyase (EC 4.2.1.59), no gene assigned.
- 15-methyl-trans-hexa-dec-2-enoyl-ACP + H+ + NADPH → 15-methyl-hexa-decanoyl-ACP + NADP+ in the cytosol. 15mtpalm2eACP[c][e]:nad[c]P+ oxidoreductase (A-specific) (EC 1.3.1.10), no gene assigned.
- 2-methylbutanoyl-ACP,2-methylbutyryl-ACP + H+ + Malonyl-[acyl-carrier protein] → 4-methyl-3-oxo-hexanoyl-ACP + acyl carrier protein + CO2 in the cytosol. 4-methyl-3-oxo-hexanoyl-ACPmalonyl-[acyl-carrier-protein] C-acyltransferase (decarboxylating) (EC 2.3.1.41), encoded by CN37_RS04950 and CN37_RS04925.
- 4-methyl-3-oxo-hexanoyl-ACP + H+ + NADPH ⇌ 4-methyl-3-hydroxy-hexanoyl-ACP + NADP+ in the cytosol. 4-methyl-3-oxo-hexanoyl-ACPNADP+ oxidoreductase (EC 1.1.1.100), encoded by CN37_RS04945.
- 4-methyl-3-hydroxy-hexanoyl-ACP → 4-methyl-trans-hex-2-enoyl-ACP + H2O in the cytosol. 4-methyl-3-hydroxy-hexanoyl-ACP hydro-lyase (EC 4.2.1.59), no gene assigned.
- 4-methyl-trans-hex-2-enoyl-ACP + H+ + NADPH → 4-methyl-hexanoyl-ACP + NADP+ in the cytosol. 4mthex2eACP[c][e]:nad[c]P+ oxidoreductase (A-specific) (EC 1.3.1.10), no gene assigned.
- 4-methyl-hexanoyl-ACP + H+ + Malonyl-[acyl-carrier protein] → 6-methyl-3-oxo-octanoyl-ACP + acyl carrier protein + CO2 in the cytosol. 4-methyl-hexanoyl-ACPmalonyl-[acyl-carrier-protein] C-acyltransferase (decarboxylating) (EC 2.3.1.41), encoded by CN37_RS04925 and CN37_RS04950.
- 6-methyl-3-oxo-octanoyl-ACP + H+ + NADPH ⇌ 6-methyl-3-hydroxy-octanoyl-ACP + NADP+ in the cytosol. 6-methyl-3-oxo-octanoyl-ACPNADP+ oxidoreductase (EC 1.1.1.100), encoded by CN37_RS04945.
- 6-methyl-3-hydroxy-octanoyl-ACP → 6-methyl-trans-oct-2-enoyl-ACP + H2O in the cytosol. 6-methyl-3-hydroxy-octanoyl-ACP hydro-lyase (EC 4.2.1.59), no gene assigned.
- 6-methyl-trans-oct-2-enoyl-ACP + H+ + NADH → 6-methyl-octanoyl-ACP + NAD+ in the cytosol. 6-methyl-trans-oct-2-enoyl-ACPNAD+ oxidoreductase (A-specific) (EC 1.3.1.9), no gene assigned.
- 6-methyl-octanoyl-ACP + H+ + Malonyl-[acyl-carrier protein] → 8-methyl-3-oxo-decanoyl-ACP + acyl carrier protein + CO2 in the cytosol. 6-methyl-octanoyl-ACPmalonyl-[acyl-carrier-protein] C-acyltransferase (decarboxylating) (EC 2.3.1.41), encoded by CN37_RS04925 and CN37_RS04950.
- 8-methyl-3-oxo-decanoyl-ACP + H+ + NADPH ⇌ 8-methyl-3-hydroxy-decanoyl-ACP + NADP+ in the cytosol. 8-methyl-3-oxo-decanoyl-ACPNADP+ oxidoreductase (EC 1.1.1.100), encoded by CN37_RS04945.
- 8-methyl-3-hydroxy-decanoyl-ACP → 8-methyl-trans-dec-2-enoyl-ACP + H2O in the cytosol. 8-methyl-3-hydroxy-decanoyl-ACP hydro-lyase (EC 4.2.1.59), no gene assigned.
- 8-methyl-trans-dec-2-enoyl-ACP + H+ + NADH → 8-methyl-decanoyl-ACP + NAD+ in the cytosol. 8-methyl-trans-dec-2-enoyl-ACPNAD+ oxidoreductase (A-specific) (EC 1.3.1.9), no gene assigned.
- 8-methyl-decanoyl-ACP + H+ + Malonyl-[acyl-carrier protein] → 10-methyl-3-oxo-dodecanoyl-ACP + acyl carrier protein + CO2 in the cytosol. 8-methyl-decanoyl-ACPmalonyl-[acyl-carrier-protein] C-acyltransferase (decarboxylating) (EC 2.3.1.41), encoded by CN37_RS04950 and CN37_RS04925.
- 10-methyl-3-oxo-dodecanoyl-ACP + H+ + NADPH ⇌ 10-methyl-3-hydroxy-dodecanoyl-ACP + NADP+ in the cytosol. 10-methyl-3-oxo-dodecanoyl-ACPNADP+ oxidoreductase (EC 1.1.1.100), encoded by CN37_RS04945.
- 10-methyl-3-hydroxy-dodecanoyl-ACP → 10-methyl-trans-dodec-2-enoyl-ACP + H2O in the cytosol. 10-methyl-3-hydroxy-dodecanoyl-ACP hydro-lyase (EC 4.2.1.59), no gene assigned.
- 10-methyl-trans-dodec-2-enoyl-ACP + H+ + NADPH → 10-methyl-dodecanoyl-ACP + NADP+ in the cytosol. 10mtddec2eACP[c][e]:nad[c]P+ oxidoreductase (A-specific) (EC 1.3.1.10), no gene assigned.
- 10-methyl-dodecanoyl-ACP + H+ + Malonyl-[acyl-carrier protein] → 12-methyl-3-oxo-tetra-decanoyl-ACP + acyl carrier protein + CO2 in the cytosol. 10-methyl-dodecanoyl-ACPmalonyl-[acyl-carrier-protein] C-acyltransferase (decarboxylating) (EC 2.3.1.41), encoded by CN37_RS04925 and CN37_RS04950.
- 12-methyl-3-oxo-tetra-decanoyl-ACP + H+ + NADPH ⇌ 12-methyl-3-hydroxy-tetra-decanoyl-ACP + NADP+ in the cytosol. 12-methyl-3-oxo-tetra-decanoyl-ACPNADP+ oxidoreductase (EC 1.1.1.100), encoded by CN37_RS04945.
- 12-methyl-3-hydroxy-tetra-decanoyl-ACP → 12-methyl-trans-tetra-dec-2-enoyl-ACP + H2O in the cytosol. 12-methyl-3-hydroxy-tetra-decanoyl-ACP hydro-lyase (EC 4.2.1.59), no gene assigned.
- 12-methyl-trans-tetra-dec-2-enoyl-ACP + H+ + NADH → 12-methyl-tetra-decanoyl-ACP + NAD+ in the cytosol. 12-methyl-trans-tetra-dec-2-enoyl-ACPNAD+ oxidoreductase (A-specific) (EC 1.3.1.9), no gene assigned.
- 12-methyl-tetra-decanoyl-ACP + H+ + Malonyl-[acyl-carrier protein] → 14-methyl-3-oxo-hexa-decanoyl-ACP + acyl carrier protein + CO2 in the cytosol. 12-methyl-tetra-decanoyl-ACPmalonyl-[acyl-carrier-protein] C-acyltransferase (decarboxylating) (EC 2.3.1.41), encoded by CN37_RS04925 and CN37_RS04950.
- 14-methyl-3-oxo-hexa-decanoyl-ACP + H+ + NADPH ⇌ 14-methyl-3-hydroxy-hexa-decanoyl-ACP + NADP+ in the cytosol. 14-methyl-3-oxo-hexa-decanoyl-ACPNADP+ oxidoreductase (EC 1.1.1.100), encoded by CN37_RS04945.
- 14-methyl-3-hydroxy-hexa-decanoyl-ACP → 14-methyl-trans-hexa-dec-2-enoyl-ACP + H2O in the cytosol. 14-methyl-3-hydroxy-hexa-decanoyl-ACP hydro-lyase (EC 4.2.1.59), no gene assigned.
- 14-methyl-trans-hexa-dec-2-enoyl-ACP + H+ + NADPH → 14-methyl-hexa-decanoyl-ACP + NADP+ in the cytosol. 14mtpalm2eACP[c][e]:nad[c]P+ oxidoreductase (A-specific) (EC 1.3.1.10), no gene assigned.
- 4-methyl-pentanoyl-ACP + H+ + Malonyl-[acyl-carrier protein] → 6-methyl-3-oxo-heptanoyl-ACP + acyl carrier protein + CO2 in the cytosol. 4-methyl-pentanoyl-ACPmalonyl-[acyl-carrier-protein] C-acyltransferase (decarboxylating) (EC 2.3.1.41), encoded by CN37_RS04925 and CN37_RS04950.
- 6-methyl-3-oxo-heptanoyl-ACP + H+ + NADPH ⇌ 6-methyl-3-hydroxy-heptanoyl-ACP + NADP+ in the cytosol. 6-methyl-3-oxo-heptanoyl-ACPNADP+ oxidoreductase (EC 1.1.1.100), encoded by CN37_RS04945.
- 6-methyl-heptanoyl-ACP + H+ + Malonyl-[acyl-carrier protein] → 8-methyl-3-oxo-nonanoyl-ACP + acyl carrier protein + CO2 in the cytosol. 6-methyl-heptanoyl-ACPmalonyl-[acyl-carrier-protein] C-acyltransferase (decarboxylating) (EC 2.3.1.41), encoded by CN37_RS04925 and CN37_RS04950.
- 8-methyl-3-oxo-nonanoyl-ACP + H+ + NADPH ⇌ 8-methyl-3-hydroxy-nonanoyl-ACP + NADP+ in the cytosol. 8-methyl-3-oxo-nonanoyl-ACPNADP+ oxidoreductase (EC 1.1.1.100), encoded by CN37_RS04945.
- 8-methyl-nonanoyl-ACP + H+ + Malonyl-[acyl-carrier protein] → 10-methyl-3-oxo-undecanoyl-ACP + acyl carrier protein + CO2 in the cytosol. 8-methyl-nonanoyl-ACPmalonyl-[acyl-carrier-protein] C-acyltransferase (decarboxylating) (EC 2.3.1.41), encoded by CN37_RS04925 and CN37_RS04950.
- 10-methyl-3-oxo-undecanoyl-ACP + H+ + NADPH ⇌ 10-methyl-3-hydroxy-undecanoyl-ACP + NADP+ in the cytosol. 10-methyl-3-oxo-undecanoyl-ACPNADP+ oxidoreductase (EC 1.1.1.100), encoded by CN37_RS04945.
- Acetyl-ACP + H+ + Malonyl-[acyl-carrier protein] → acyl carrier protein + Acetoacetyl-ACP + CO2 in the cytosol. beta-ketoacyl-ACP synthase (EC 2.3.1.41), encoded by CN37_RS04925 and CN37_RS04950.
- Acetoacetyl-ACP + H+ + NADPH ⇌ (3R)-3-Hydroxyacyl-[acyl-carrier protein] + NADP+ in the cytosol. 3-oxoacyl-[acyl-carrier-protein] reductase (n-C4:0) (EC 1.1.1.100), encoded by CN37_RS04945.
- (3R)-3-Hydroxyacyl-[acyl-carrier protein] → But-2-enoyl-[acyl-carrier protein] + H2O in the cytosol. 3-hydroxyacyl-[acyl-carrier-protein] dehydratase (n-C4:0) (EC 4.2.1.59), no gene assigned.
- But-2-enoyl-[acyl-carrier protein] + H+ + NADH → Butyryl-ACP (n-C4:0ACP) + NAD+ in the cytosol. enoyl-[acyl-carrier-protein] reductase (NADH) (n-C4:0) (EC 1.3.1.9), no gene assigned.
- Butyryl-ACP (n-C4:0ACP) + H+ + Malonyl-[acyl-carrier protein] → 3-Oxohexanoyl-[acyl-carrier protein] + acyl carrier protein + CO2 in the cytosol. 3-oxoacyl-[acyl-carrier-protein] synthase (n-C6:0) (EC 2.3.1.41), encoded by CN37_RS04925 and CN37_RS04950.
- 3-Oxohexanoyl-[acyl-carrier protein] + H+ + NADPH ⇌ (R)-3-Hydroxyhexanoyl-[acyl-carrier protein] + NADP+ in the cytosol. 3-oxoacyl-[acyl-carrier-protein] reductase (n-C6:0) (EC 1.1.1.100), encoded by CN37_RS04945.
- (R)-3-Hydroxyhexanoyl-[acyl-carrier protein] → H2O + trans-Hex-2-enoyl-[acyl-carrier protein] in the cytosol. 3-hydroxyacyl-[acyl-carrier-protein] dehydratase (n-C6:0) (EC 4.2.1.59), no gene assigned.
- H+ + NADH + trans-Hex-2-enoyl-[acyl-carrier protein] → Hexanoyl-ACP (n-C6:0ACP) + NAD+ in the cytosol. enoyl-[acyl-carrier-protein] reductase (NADH) (n-C6:0) (EC 1.3.1.9), no gene assigned.
- H+ + Hexanoyl-ACP (n-C6:0ACP) + Malonyl-[acyl-carrier protein] → 3-Oxooctanoyl-[acyl-carrier protein] + acyl carrier protein + CO2 in the cytosol. 3-oxoacyl-[acyl-carrier-protein] synthase (n-C8:0) (EC 2.3.1.41), encoded by CN37_RS04925 and CN37_RS04950.
- 3-Oxooctanoyl-[acyl-carrier protein] + H+ + NADPH ⇌ (R)-3-Hydroxyoctanoyl-[acyl-carrier protein] + NADP+ in the cytosol. 3-oxoacyl-[acyl-carrier-protein] reductase (n-C8:0) (EC 1.1.1.100), encoded by CN37_RS04945.
- (R)-3-Hydroxyoctanoyl-[acyl-carrier protein] → H2O + trans-Oct-2-enoyl-[acyl-carrier protein] in the cytosol. 3-hydroxyacyl-[acyl-carrier-protein] dehydratase (n-C8:0) (EC 4.2.1.59), no gene assigned.
- H+ + NADH + trans-Oct-2-enoyl-[acyl-carrier protein] → NAD+ + Octanoyl-ACP (n-C8:0ACP) in the cytosol. enoyl-[acyl-carrier-protein] reductase (NADH) (n-C8:0) (EC 1.3.1.9), no gene assigned.
- H+ + Malonyl-[acyl-carrier protein] + Octanoyl-ACP (n-C8:0ACP) → 3-Oxodecanoyl-[acyl-carrier protein] + acyl carrier protein + CO2 in the cytosol. 3-oxoacyl-[acyl-carrier-protein] synthase (n-C10:0) (EC 2.3.1.41), encoded by CN37_RS04925 and CN37_RS04950.
- 3-Oxodecanoyl-[acyl-carrier protein] + H+ + NADPH ⇌ (R)-3-Hydroxydecanoyl-[acyl-carrier protein] + NADP+ in the cytosol. 3-oxoacyl-[acyl-carrier-protein] reductase (n-C10:0) (EC 1.1.1.100), encoded by CN37_RS04945.
- (R)-3-Hydroxydecanoyl-[acyl-carrier protein] → H2O + trans-Dec-2-enoyl-[acyl-carrier protein] in the cytosol. 3-hydroxyacyl-[acyl-carrier-protein] dehydratase (n-C10:0) (EC 4.2.1.59), no gene assigned.
- H+ + NADH + trans-Dec-2-enoyl-[acyl-carrier protein] → Decanoyl-ACP (n-C10:0ACP) + NAD+ in the cytosol. enoyl-[acyl-carrier-protein] reductase (NADH) (n-C10:0) (EC 1.3.1.9), no gene assigned.
- Decanoyl-ACP (n-C10:0ACP) + H+ + Malonyl-[acyl-carrier protein] → 3-Oxododecanoyl-[acyl-carrier protein] + acyl carrier protein + CO2 in the cytosol. 3-oxoacyl-[acyl-carrier-protein] synthase (n-C12:0) (EC 2.3.1.41), encoded by CN37_RS04925 and CN37_RS04950.
- 3-Oxododecanoyl-[acyl-carrier protein] + H+ + NADPH ⇌ (R)-3-Hydroxydodecanoyl-[acyl-carrier protein] + NADP+ in the cytosol. 3-oxoacyl-[acyl-carrier-protein] reductase (n-C12:0) (EC 1.1.1.100), encoded by CN37_RS04945.
- (R)-3-Hydroxydodecanoyl-[acyl-carrier protein] → H2O + trans-Dodec-2-enoyl-[acyl-carrier protein] in the cytosol. 3-hydroxyacyl-[acyl-carrier-protein] dehydratase (n-C12:0) (EC 4.2.1.59), no gene assigned.
- H+ + NADH + trans-Dodec-2-enoyl-[acyl-carrier protein] → Dodecanoyl-ACP (n-C12:0ACP) + NAD+ in the cytosol. enoyl-[acyl-carrier-protein] reductase (NADH) (n-C12:0) (EC 1.3.1.9), no gene assigned.
- Dodecanoyl-ACP (n-C12:0ACP) + H+ + Malonyl-[acyl-carrier protein] → 3-Oxotetradecanoyl-[acyl-carrier protein] + acyl carrier protein + CO2 in the cytosol. 3-oxoacyl-[acyl-carrier-protein] synthase (n-C14:0) (EC 2.3.1.41), encoded by CN37_RS04950 and CN37_RS04925.
- 3-Oxotetradecanoyl-[acyl-carrier protein] + H+ + NADPH ⇌ (R)-3-Hydroxytetradecanoyl-[acyl-carrier protein] + NADP+ in the cytosol. 3-oxoacyl-[acyl-carrier-protein] reductase (n-C14:0) (EC 1.1.1.100), encoded by CN37_RS04945.
- (R)-3-Hydroxytetradecanoyl-[acyl-carrier protein] → H2O + trans-Tetradec-2-enoyl-[acyl-carrier protein] in the cytosol. 3-hydroxyacyl-[acyl-carrier-protein] dehydratase (n-C14:0) (EC 4.2.1.59), no gene assigned.
- H+ + NADH + trans-Tetradec-2-enoyl-[acyl-carrier protein] → Myristoyl-ACP (n-C14:0ACP) + NAD+ in the cytosol. enoyl-[acyl-carrier-protein] reductase (NADH) (n-C14:0) (EC 1.3.1.9), no gene assigned.
- H+ + Malonyl-[acyl-carrier protein] + Myristoyl-ACP (n-C14:0ACP) → 3-Oxohexadecanoyl-[acyl-carrier protein] + acyl carrier protein + CO2 in the cytosol. 3-oxoacyl-[acyl-carrier-protein] synthase (n-C16:0) (EC 2.3.1.41), encoded by CN37_RS04950 and CN37_RS04925.
- 3-Oxohexadecanoyl-[acyl-carrier protein] + H+ + NADPH ⇌ R-3-hydroxypalmitoyl-[acyl-carrier protein] + NADP+ in the cytosol. 3-oxoacyl-[acyl-carrier-protein] reductase (n-C16:0) (EC 1.1.1.100), encoded by CN37_RS04945.
- R-3-hydroxypalmitoyl-[acyl-carrier protein] → H2O + trans-Hexadec-2-enoyl-[acyl-carrier protein] in the cytosol. 3-hydroxyacyl-[acyl-carrier-protein] dehydratase (n-C16:0) (EC 4.2.1.59), no gene assigned.
- H+ + NADH + trans-Hexadec-2-enoyl-[acyl-carrier protein] → NAD+ + Palmitoyl-ACP (n-C16:0ACP) in the cytosol. enoyl-[acyl-carrier-protein] reductase (NADH) (n-C16:0) (EC 1.3.1.9), no gene assigned.
- H+ + Malonyl-[acyl-carrier protein] + Palmitoyl-ACP (n-C16:0ACP) → 3-Oxooctadecanoyl-[acyl-carrier protein] + acyl carrier protein + CO2 in the cytosol. 3-oxoacyl-[acyl-carrier-protein] synthase (n-C18:0) (EC 2.3.1.41), encoded by CN37_RS04950 and CN37_RS04925.
- 3-Oxooctadecanoyl-[acyl-carrier protein] + H+ + NADPH ⇌ (R)-3-Hydroxyoctadecanoyl-[acyl-carrier protein] + NADP+ in the cytosol. 3-oxoacyl-[acyl-carrier-protein] reductase (n-C18:0) (EC 1.1.1.100), encoded by CN37_RS04945.
- (R)-3-Hydroxyoctadecanoyl-[acyl-carrier protein] → H2O + trans-octadec-2-enoyl-[acyl-carrier protein] in the cytosol. 3-hydroxyacyl-[acyl-carrier-protein] dehydratase (n-C18:0) (EC 4.2.1.59), no gene assigned.
- H+ + NADH + trans-octadec-2-enoyl-[acyl-carrier protein] → NAD+ + Octadecanoyl-ACP (n-C18:0ACP) in the cytosol. enoyl-[acyl-carrier-protein] reductase (NADH) (n-C18:0) (EC 1.3.1.9), no gene assigned.

Genes: CN37_RS04945, CN37_RS04925, CN37_RS04950